Citrate cycle (TCA cycle) - Thalassotalea sp. PS06
KEGG pathway thap00020
Organism: Thalassotalea sp. PS06 (Prokaryotes > Bacteria > other Gammaproteobacteria > Thalassotalea)
The steps and any description are KEGG's general ones. This genome's genes are matched to them by orthology.
Class: Metabolism > Carbohydrate metabolism

[Citrate cycle (TCA cycle, Krebs cycle) (module M00009, complete in this genome)]
1. Acetyl-CoA + Oxaloacetate <=> Citrate. Citrate + CoA <=> Acetyl-CoA + H2O + Oxaloacetate (R00351, EC 2.3.3.1, 2.3.3.5). Catalysed by citrate synthase: FNC98_09290; 2-methylcitrate synthase: prpC (FNC98_07255).
2. Citrate <=> Isocitrate. Citrate <=> cis-Aconitate + H2O (R01325, EC 4.2.1.3). Catalysed by aconitate hydratase 2 / 2-methylisocitrate dehydratase: acnB (FNC98_02820); aconitate hydratase A / 2-methylisocitrate dehydratase: acnA (FNC98_04110). Then: Isocitrate <=> cis-Aconitate + H2O (R01900, EC 4.2.1.3). Catalysed by aconitate hydratase 2 / 2-methylisocitrate dehydratase: acnB; aconitate hydratase A / 2-methylisocitrate dehydratase: acnA. Alternatively: Citrate <=> Isocitrate (R01324, EC 4.2.1.3). Catalysed by aconitate hydratase 2 / 2-methylisocitrate dehydratase: acnB; aconitate hydratase A / 2-methylisocitrate dehydratase: acnA.
3. Isocitrate => 2-Oxoglutarate. Isocitrate + NADP+ <=> Oxalosuccinate + NADPH + H+ (R01899, EC 1.1.1.42). Catalysed by isocitrate dehydrogenase: FNC98_07910. Then: Oxalosuccinate <=> 2-Oxoglutarate + CO2 (R00268, EC 1.1.1.42). Catalysed by isocitrate dehydrogenase: FNC98_07910. Alternatively: Isocitrate + NADP+ <=> 2-Oxoglutarate + CO2 + NADPH + H+ (R00267, EC 1.1.1.42). Catalysed by isocitrate dehydrogenase: FNC98_07910. Alternatively: Isocitrate + NAD+ <=> 2-Oxoglutarate + CO2 + NADH + H+ (R00709, EC 1.1.1.41). Catalysed by isocitrate dehydrogenase (NAD+): FNC98_10420.
4. 2-Oxoglutarate + Enzyme N6-(lipoyl)lysine => [Dihydrolipoyllysine-residue succinyltransferase] S-succinyldihydrolipoyllysine. 2-Oxoglutarate + Thiamin diphosphate <=> 3-Carboxy-1-hydroxypropyl-ThPP + CO2 (R00621, EC 1.2.4.2). Catalysed by 2-oxoglutarate dehydrogenase E1 component: FNC98_09265. Then: 3-Carboxy-1-hydroxypropyl-ThPP + Enzyme N6-(lipoyl)lysine <=> [Dihydrolipoyllysine-residue succinyltransferase] S-succinyldihydrolipoyllysine + Thiamin diphosphate (R03316, EC 1.2.4.2). Catalysed by 2-oxoglutarate dehydrogenase E1 component: FNC98_09265. Alternatively: 2-Oxoglutarate + Enzyme N6-(lipoyl)lysine <=> [Dihydrolipoyllysine-residue succinyltransferase] S-succinyldihydrolipoyllysine + CO2 (R01700, EC 1.2.4.2). Catalysed by 2-oxoglutarate dehydrogenase E1 component: FNC98_09265.
5. [Dihydrolipoyllysine-residue succinyltransferase] S-succinyldihydrolipoyllysine <=> Succinyl-CoA + Enzyme N6-(dihydrolipoyl)lysine. Succinyl-CoA + Enzyme N6-(dihydrolipoyl)lysine <=> CoA + [Dihydrolipoyllysine-residue succinyltransferase] S-succinyldihydrolipoyllysine (R02570, EC 2.3.1.61). Catalysed by 2-oxoglutarate dehydrogenase E2 component (dihydrolipoamide succinyltransferase): odhB (FNC98_09260).
6. Enzyme N6-(dihydrolipoyl)lysine <=> Enzyme N6-(lipoyl)lysine. Enzyme N6-(dihydrolipoyl)lysine + NAD+ <=> Enzyme N6-(lipoyl)lysine + NADH + H+ (R07618, EC 1.8.1.4). Catalysed by dihydrolipoyl dehydrogenase: lpdA (FNC98_02795).
- Alternative to steps 4-5: 2-Oxoglutarate <=> Succinyl-CoA. 2 Reduced ferredoxin + Succinyl-CoA + CO2 + 2 H+ <=> 2 Oxidized ferredoxin + 2-Oxoglutarate + CoA (R01197, EC 1.2.7.11, 1.2.7.3). Catalysed by 2-oxoglutarate/2-oxoacid ferredoxin oxidoreductase subunit alpha: FNC98_07415; 2-oxoglutarate/2-oxoacid ferredoxin oxidoreductase subunit beta: FNC98_07410.
7. Succinyl-CoA <=> Succinate. ATP + Succinate + CoA <=> ADP + Orthophosphate + Succinyl-CoA (R00405, EC 6.2.1.5). Catalysed by succinyl-CoA synthetase alpha subunit: sucD (FNC98_09250); succinyl-CoA synthetase beta subunit: sucC (FNC98_09255).
8. Succinate <=> Fumarate. Quinone + Succinate <=> Hydroquinone + Fumarate (R02164, EC 1.3.5.1). Catalysed by succinate dehydrogenase flavoprotein subunit: sdhA (FNC98_09275); succinate dehydrogenase iron-sulfur subunit: FNC98_09270; succinate dehydrogenase cytochrome b subunit: sdhC (FNC98_09285); succinate dehydrogenase membrane anchor subunit: sdhD (FNC98_09280).
9. Fumarate <=> (S)-Malate. (S)-Malate <=> Fumarate + H2O (R01082, EC 4.2.1.2). Catalysed by fumarate hydratase, class I: FNC98_10010; fumarate hydratase, class II: FNC98_04115.
10. (S)-Malate <=> Oxaloacetate. (S)-Malate + NAD+ <=> Oxaloacetate + NADH + H+ (R00342, EC 1.1.1.37). Catalysed by malate dehydrogenase: mdh (FNC98_13290).

[Pyruvate oxidation, pyruvate => acetyl-CoA (module M00307, complete in this genome)]
1. Pyruvate + Thiamin diphosphate => 2-(alpha-Hydroxyethyl)thiamine diphosphate. Pyruvate + Thiamin diphosphate <=> 2-(alpha-Hydroxyethyl)thiamine diphosphate + CO2 (R00014, EC 1.2.4.1). Catalysed by pyruvate dehydrogenase E1 component: aceE (FNC98_02785).
2. 2-(alpha-Hydroxyethyl)thiamine diphosphate + Enzyme N6-(lipoyl)lysine <=> [Dihydrolipoyllysine-residue acetyltransferase] S-acetyldihydrolipoyllysine + Thiamin diphosphate (R03270, EC 1.2.4.1). Catalysed by pyruvate dehydrogenase E1 component: aceE.
3. [Dihydrolipoyllysine-residue acetyltransferase] S-acetyldihydrolipoyllysine <=> Acetyl-CoA + Enzyme N6-(dihydrolipoyl)lysine. Acetyl-CoA + Enzyme N6-(dihydrolipoyl)lysine <=> CoA + [Dihydrolipoyllysine-residue acetyltransferase] S-acetyldihydrolipoyllysine (R02569, EC 2.3.1.12). Catalysed by pyruvate dehydrogenase E2 component (dihydrolipoyllysine-residue acetyltransferase): aceF (FNC98_02790).
- Alternative to steps 1-3: Pyruvate => Acetyl-CoA. Pyruvate + CoA + NAD+ <=> Acetyl-CoA + CO2 + NADH + H+ (R00209, EC 1.2.1.104). Catalysed by pyruvate dehydrogenase E1 component: aceE; dihydrolipoyl dehydrogenase: lpdA; pyruvate dehydrogenase E2 component (dihydrolipoyllysine-residue acetyltransferase): aceF. Alternatively: 2 Reduced ferredoxin + Acetyl-CoA + CO2 + 2 H+ <=> 2 Oxidized ferredoxin + Pyruvate + CoA (R01196, EC 1.2.7.11). Catalysed by 2-oxoglutarate/2-oxoacid ferredoxin oxidoreductase subunit alpha: FNC98_07415; 2-oxoglutarate/2-oxoacid ferredoxin oxidoreductase subunit beta: FNC98_07410.
4. Enzyme N6-(dihydrolipoyl)lysine <=> Enzyme N6-(lipoyl)lysine. Reaction R07618 (lpdA), as in step 6 of module M00009.

[Further reactions]
- Oxaloacetate => Phosphoenolpyruvate. ATP + Oxaloacetate <=> ADP + Phosphoenolpyruvate + CO2 (R00341, EC 4.1.1.49). Catalysed by phosphoenolpyruvate carboxykinase (ATP): pckA (FNC98_00830).

[Modules complete in this genome]
- Citrate cycle, first carbon oxidation, oxaloacetate => 2-oxoglutarate (M00010)
- Citrate cycle, second carbon oxidation, 2-oxoglutarate => oxaloacetate (M00011)
- Gluconeogenesis, oxaloacetate => fructose-6P (M00003)
- Citrate cycle (TCA cycle, Krebs cycle) (M00009)
- Pyruvate oxidation, pyruvate => acetyl-CoA (M00307)
- Methylcitrate cycle (M00982)
